AGORA2 Staphylococcus epidermidis W23144: Glycolysis/gluconeogenesis
Organism: Staphylococcus epidermidis W23144
32 reactions and 60 genes.

1. alcohol dehydrogenase (ethanol) (ALCD2x), EC 1.1.1.1, 1.1.1.71
   Ethanol + Nicotinamide adenine dinucleotide ⇌ Acetaldehyde + proton + Nicotinamide adenine dinucleotide - reduced  (cytosol)
   Genes: (WP_002447093.1 or HMPREF0791_RS10975 or WP_002447351.1 or HMPREF0791_RS11650) or (HMPREF0791_RS11650 or WP_002447093.1 or WP_002447351.1 or HMPREF0791_RS10975)

2. Aldehyde Dehydrogenase (Acetaldehyde, NAD) (ALDD2x), EC 1.2.1.3, 1.2.1.5
   Acetaldehyde + Water + Nicotinamide adenine dinucleotide → Acetate + 2 proton + Nicotinamide adenine dinucleotide - reduced  (cytosol)
   Genes: WP_002475118.1 or WP_002447113.1 or WP_002447475.1 or WP_002475465.1 or HMPREF0791_RS02590 or HMPREF0791_RS00890

3. Acetyl Coenzyme A Synthetase (ACS), EC 6.2.1.1
   Acetate + ATP + Coenzyme A → Acetyl-CoA + AMP + Diphosphate  (cytosol)

4. pyruvate dehydrogenase (dihydrolipoamide) reversible (PDHbr), EC 2.3.1.12
   S-Acetyldihydrolipoamide + Coenzyme A ⇌ Acetyl-CoA + dihydrolipoamide  (cytosol)
   Genes: HMPREF0791_RS09540 or HMPREF0791_RS05565

5. pyruvate dehydrogenase (dihydrolipoamide dehydrogenase) (PDHc), EC 1.8.1.4
   dihydrolipoamide + Nicotinamide adenine dinucleotide → proton + lipoamide + Nicotinamide adenine dinucleotide - reduced  (cytosol)
   Genes: HMPREF0791_RS07645 or HMPREF0791_RS09535 or HMPREF0791_RS05580

6. Thiamin diphosphate carboxylase (THMPPC)
   Acetaldehyde + Thiamine diphosphate ⇌ Hydroxy ethyl Thiamin diphosphate  (cytosol)
   Genes: (WP_002446967.1 or HMPREF0791_RS05260) or (WP_002446967.1 or HMPREF0791_RS05260)

7. aldehyde dehydrogenase D glyceraldehyde NAD (ALDD8x)
   D-Glyceraldehyde + Water + Nicotinamide adenine dinucleotide → D-glycerate + 2 proton + Nicotinamide adenine dinucleotide - reduced  (cytosol)
   Genes: WP_002475465.1 or WP_002447475.1 or HMPREF0791_RS00890 or HMPREF0791_RS02590 or WP_002447113.1 or WP_002475118.1

8. Enolase (ENO), EC 4.2.1.11
   D-Glycerate 2-phosphate ⇌ Water + Phosphoenolpyruvate  (cytosol)
   Genes: HMPREF0791_RS10700 or (WP_002495705.1 or HMPREF0791_RS06395)

9. Pyruvate Kinase (PYK), EC 2.7.1.40
   ADP + proton + Phosphoenolpyruvate → ATP + Pyruvate  (cytosol)
   Genes: WP_002446660.1 or HMPREF0791_RS06805

10. L-Lactate Dehydrogenase (LDH_L), EC 1.1.1.27
   L-lactate + Nicotinamide adenine dinucleotide ⇌ proton + Nicotinamide adenine dinucleotide - reduced + Pyruvate  (cytosol)
   Genes: (HMPREF0791_RS04870 or WP_002490664.1) or (HMPREF0791_RS04870 or WP_002490664.1)

11. Pyruvate,phosphate dikinase. (PPDK), EC 2.7.9.1
   ATP + hydrogenphosphate + Pyruvate → AMP + proton + Phosphoenolpyruvate + Diphosphate  (cytosol)
   Genes: HMPREF0791_RS04920 or WP_002447041.1

12. fructose-1-phosphate kinase (FRUK), EC 2.7.1.56
   ATP + D-Fructose 1-phosphate → ADP + D-Fructose 1,6-bisphosphate + proton  (cytosol)
   Genes: (WP_002445886.1 or HMPREF0791_RS11120) and (HMPREF0791_RS03255 or WP_002447344.1)

13. Fructose-Bisphosphate Aldolase (FBA), EC 4.1.2.13
   D-Fructose 1,6-bisphosphate ⇌ Dihydroxyacetone phosphate + Glyceraldehyde 3-phosphate  (cytosol)
   Genes: HMPREF0791_RS00880 or HMPREF0791_RS04905

14. Triose-Phosphate Isomerase (TPI), EC 5.3.1.1
   Dihydroxyacetone phosphate ⇌ Glyceraldehyde 3-phosphate  (cytosol)
   Genes: HMPREF0791_RS10710

15. Glyceraldehyde-3-Phosphate Dehydrogenase (GAPD), EC 1.2.1.12, 1.2.1.59
   Glyceraldehyde 3-phosphate + Nicotinamide adenine dinucleotide + hydrogenphosphate ⇌ 3-Phospho-D-glyceroyl phosphate + proton + Nicotinamide adenine dinucleotide - reduced  (cytosol)
   Genes: HMPREF0791_RS10720

16. Acylphosphatase (ACYP), EC 3.6.1.7
   3-Phospho-D-glyceroyl phosphate + Water → 3-Phospho-D-glycerate + proton + hydrogenphosphate  (cytosol)
   Genes: HMPREF0791_RS08170

17. Phosphoglycerate Kinase (PGK), EC 2.7.2.3
   3-Phospho-D-glycerate + ATP ⇌ 3-Phospho-D-glyceroyl phosphate + ADP  (cytosol)
   Genes: WP_002445963.1 or HMPREF0791_RS10715

18. Diphosphoglyceromutase (DPGM), EC 5.4.2.4
   3-Phospho-D-glyceroyl phosphate ⇌ 2,3-bisphosphonato-D-glycerate(5-) + proton  (cytosol)
   Genes: HMPREF0791_RS04425

19. D-Glyceraldehyde-3-phosphate:NADP+ oxidoreductase(phosphorylating) (GAPD_NADP), EC 1.2.1.13, 1.2.1.59
   Glyceraldehyde 3-phosphate + Nicotinamide adenine dinucleotide phosphate + hydrogenphosphate ⇌ 3-Phospho-D-glyceroyl phosphate + proton + Nicotinamide adenine dinucleotide phosphate - reduced  (cytosol)
   Genes: HMPREF0791_RS06855

20. Phosphoglycerate Mutase (PGM), EC 5.4.2.1, 5.4.2.11, 5.4.2.12
   D-Glycerate 2-phosphate ⇌ 3-Phospho-D-glycerate  (cytosol)
   Genes: (WP_002447182.1 or WP_002490737.1 or HMPREF0791_RS04200 or WP_002447692.1) or (HMPREF0791_RS10705 or WP_002445965.1)

21. Fructose-Bisphosphatase (FBP), EC 3.1.3.11
   D-Fructose 1,6-bisphosphate + Water → D-Fructose 6-phosphate + hydrogenphosphate  (cytosol)
   Genes: HMPREF0791_RS04525

22. beta-D-Glucose 6-phosphate ketol-isomerase (G6PI3), EC 5.3.1.9
   beta-D-glucose 6-phosphate ⇌ D-Fructose 6-phosphate  (cytosol)
   Genes: HMPREF0791_RS10225 or WP_002446052.1

23. Phosphofructokinase (PFK), EC 2.7.1.11
   ATP + D-Fructose 6-phosphate → ADP + D-Fructose 1,6-bisphosphate + proton  (cytosol)
   Genes: (HMPREF0791_RS06800 or WP_002446661.1) or (WP_002456016.1 or HMPREF0791_RS11900 or HMPREF0791_RS11895)

24. Glucose-6-Phosphate Isomerase (PGI), EC 5.3.1.9
   D-Glucose 6-phosphate ⇌ D-Fructose 6-phosphate  (cytosol)
   Genes: HMPREF0791_RS10225 or WP_002446052.1

25. aldose 1-epimerase (glucose), reversible (GALM1r), EC 5.1.3.3
   beta D-glucose ⇌ D-glucose  (cytosol)
   Genes: HMPREF0791_RS03860

26. Hexokinase (D-Glucose:ATP) (HEX1), EC 2.7.1.1, 2.7.1.2
   ATP + D-glucose → ADP + D-Glucose 6-phosphate + proton  (cytosol)
   Genes: WP_002446536.1 or HMPREF0791_RS07490

27. alpha-D-Glucose 6-phosphate ketol-isomerase (G6PI), EC 5.3.1.9
   D-Glucose 6-phosphate ⇌ beta-D-glucose 6-phosphate  (cytosol)
   Genes: HMPREF0791_RS10225 or WP_002446052.1

28. Phosphoglucomutase (PGMT), EC 5.4.2.2, 5.4.2.5, 5.4.2.8
   D-Glucose 1-phosphate ⇌ D-Glucose 6-phosphate  (cytosol)
   Genes: WP_002447139.1

29. ATPD-glucose 6-phosphotransferase (HEXb), EC 2.7.1.1
   ATP + beta D-glucose → ADP + beta-D-glucose 6-phosphate + proton  (cytosol)
   Genes: WP_002446536.1 or HMPREF0791_RS07490

30. 3-Phospho-D-erythronate hydro-lyase (PEHL)
   3-Phospho-D-erythronate ⇌ Water + Phosphoenol-4-deoxy-3-tetrulosonate  (cytosol)
   Genes: WP_002495705.1 or HMPREF0791_RS06395

31. Phosphoenolpyruvate Carboxykinase (GTP) (PEPCK), EC 4.1.1.32
   GTP + Oxaloacetate → Carbon dioxide + GDP + Phosphoenolpyruvate  (cytosol)
   Genes: WP_002446253.1 or HMPREF0791_RS09075

32. Phosphofructokinase (PFK_2), EC 2.7.1.11
   ATP + D-Tagatose 6-phosphate → ADP + proton + D-Tagatose 1,6-biphosphate  (cytosol)
   Genes: ((WP_002445886.1 or HMPREF0791_RS11120) and (WP_002447344.1 or HMPREF0791_RS03255)) or (WP_002446661.1 or HMPREF0791_RS06800) or (WP_002456016.1 or HMPREF0791_RS11895 or HMPREF0791_RS11900) or WP_002447882.1